Pathway: Glyoxylate and dicarboxylate metabolism - Helicobacter pylori oki154
KEGG pathway hpye00630
Organism: Helicobacter pylori oki154 (Prokaryotes > Bacteria > Campylobacterota > Helicobacter)
Derived from the reference map by orthology, which does not show that the pathway is active here.
Class: Metabolism > Carbohydrate metabolism

Reactions
Acetyl-CoA => Acetoacetyl-CoA. 2 Acetyl-CoA <=> CoA + Acetoacetyl-CoA (R00238, EC 2.3.1.9). Catalysed by acetyl-CoA C-acetyltransferase: HPOKI154_03515.
Glycolate + Oxygen <=> Glyoxylate + Hydrogen peroxide (R00475, EC 1.1.3.15). Catalysed by glycolate dehydrogenase FAD-linked subunit: HPOKI154_02760.
Hydrogen peroxide => Oxygen. 2 Hydrogen peroxide <=> Oxygen + 2 H2O (R00009, EC 1.11.1.6). Catalysed by catalase: HPOKI154_04460, HPOKI154_02630.
Glycine => L-Serine. 5,10-Methylenetetrahydrofolate + Glycine + H2O <=> Tetrahydrofolate + L-Serine (R00945, EC 2.1.2.1). Catalysed by glycine hydroxymethyltransferase: HPOKI154_00995.
Acetyl-CoA + Oxaloacetate <=> Citrate. Citrate + CoA <=> Acetyl-CoA + H2O + Oxaloacetate (R00351, EC 2.3.3.1). Catalysed by citrate synthase: gltA (HPOKI154_07905).
Citrate <=> cis-Aconitate. Citrate <=> cis-Aconitate + H2O (R01325, EC 4.2.1.3). Catalysed by aconitate hydratase 2 / 2-methylisocitrate dehydratase: HPOKI154_03965.
cis-Aconitate <=> Isocitrate. Isocitrate <=> cis-Aconitate + H2O (R01900, EC 4.2.1.3). Catalysed by aconitate hydratase 2 / 2-methylisocitrate dehydratase: HPOKI154_03965.
Glycolate => Glyoxylate. Glycolate + Acceptor <=> Glyoxylate + Reduced acceptor (R00476, EC 1.1.99.14). Catalysed by glycolate dehydrogenase FAD-linked subunit: HPOKI154_02760.
L-Glutamate => L-Glutamine. ATP + L-Glutamate + Ammonia <=> ADP + Orthophosphate + L-Glutamine (R00253, EC 6.3.1.2). Catalysed by glutamine synthetase: glnA (HPOKI154_02780).
4-Hydroxy-2-oxoglutarate <=> Pyruvate + Glyoxylate (R00470, EC 4.1.3.42). Catalysed by 2-dehydro-3-deoxyphosphogluconate aldolase / (4S)-4-hydroxy-2-oxoglutarate aldolase: HPOKI154_05470.
N-Formylderivatives => Formate. Formamide + H2O <=> Formate + Ammonia (R00524, EC 3.5.1.49). Catalysed by formamidase: amiF (HPOKI154_06235).
N-Formylderivatives => Formate. 10-Formyltetrahydrofolate + H2O <=> Formate + Tetrahydrofolate (R00944, EC 3.5.1.10). Catalysed by formyltetrahydrofolate deformylase: HPOKI154_07150.
